One subsystem of 2702.454 (emmamglass/bacterialvaginosis_interactions), a genome-scale metabolic model of Gardnerella vaginalis: 7 reactions and 8 genes.
The model file names no subsystems; reactions are grouped by the subsystem or pathway that their identifiers have in BiGG, VMH, KEGG or MetaCyc, so a group may be only a fragment of its pathway.
Gene identifiers with a prefix, such as bbp:BBPR_0482, appear to be sequence matches in KEGG and can belong to other species.

1. R06099, EC 3.2.1.23
   LacCer + H2O <-> alpha-D-Galactose + Glucocerebroside  (cytosol)
   Genes: bbp:BBPR_0482 or nao:Y958_30200 or lrs:PX52LOC_03356 or alus:STSP2_02529 or gvh:HMPREF9231_1385

2. Sulfatide sulfohydrolase, EC 3.1.6.1, 3.1.6.8
   Sulfatide + H2O <-> Cerebroside + Sulfate + H+  (cytosol)
   Genes: vir:X953_15095

3. Digalactosylceramide galactohydrolase, EC 3.2.1.22
   Digalactosylceramide + H2O <-> beta D-Galactose + Cerebroside  (cytosol)
   Genes: bcor:BCOR_0138

4. Acylneuraminyl hydrolase, EC 3.2.1.18
   5-acetamido-3,5-dideoxy-D-glycero-beta-D-galacto-non-2-ulopyranosonate + Cerebroside <-> GM4 + H2O  (cytosol)
   Genes: gvh:HMPREF9231_0063

5. Sphinganine Kinase, EC 2.7.1.91
   Sphinganine + ATP <-> Sphinganine 1-phosphate + ADP + H+  (cytosol)

6. Sphinganine:NADP+ 3-oxidoreductase, EC 1.1.1.102
   NADP + Sphinganine <-> 3-Dehydrosphinganine + NADPH + H+  (cytosol)

7. Palmitoyl-CoA:L-serine C-palmitoyltransferase (decarboxylating), EC 2.3.1.50
   L-Serine + H+ + Palmitoyl-CoA <-> 3-Dehydrosphinganine + CoA + CO2  (cytosol)

Subsystem: Sphingolipid metabolism